SRR9220383.asm1 (Gibbons-Lab/2021_microbiome_course_data), a genome-scale metabolic model of an organism or community that the file does not name: subsystems with one or two reactions
The model file names no subsystems; reactions are grouped by the subsystem or pathway that their identifiers have in BiGG, VMH, KEGG or MetaCyc, so a group may be only a fragment of its pathway.

Pantothenate and CoA biosynthesis
1. 2-dehydropantoate formaldehyde-lyase (3-methyl-2-oxobutanoate-forming) (2DHPFALDL), EC 2.1.2.11, 4.1.2.12
   2-Dehydropantoate <-> 3-Methyl-2-oxobutanoate + Formaldehyde  (cytosol)

Benzoate degradation
1. 3-oxoadipyl-CoA thiolase (3OXCOAT), EC 2.3.1.16, 2.3.1.174
   CoA + 3-Oxoadipyl-CoA -> Acetyl-CoA + Succinyl-CoA  (cytosol)
2. 4 carboxymuconolactone decarboxylase (CMLDC), EC 4.1.1.44
   4-Carboxymuconolactone + H+ -> 5-Oxo-4,5-dihydrofuran-2-acetate + CO2  (cytosol)
   Genes: k141_12_152

Aminosugars metabolism
1. Phosphoacetylglucosamine mutase (ACGAMPM), EC 5.4.2.3
   N-Acetyl-D-glucosamine 6-phosphate <-> N-Acetyl-D-glucosamine 1-phosphate  (cytosol)
   Genes: k141_4_3

Riboflavin metabolism
1. Acid phosphatase (FMN) (ACP1_FMN), EC 3.1.3.102, 3.1.3.2
   FMN C17H19N4O9P + H2O -> Phosphate + Riboflavin C17H20N4O6  (cytosol)
   Genes: k141_10_106 or k141_15_235
2. Diaminohydroxyphosphoribosylaminopyrimidine deaminase (DHPPDA)
   2 5 Diamino 6 hydroxy 4 5 phosphoribosylamino pyrimidine + H2O + H+ -> 5-Amino-6-(5'-phosphoribosylamino)uracil + Ammonium  (cytosol)
   Genes: k141_15_263

Selenoamino acid metabolism
1. O3-Acetyl-L-serine acetate-lyase (adding hydrogen sulfide), cytosol (ACSERL), EC 2.5.1.47
   O-Acetyl-L-serine + Selenide -> Acetate + Selenocysteine  (cytosol)
   Genes: k141_12_525
2. Selenocysteine lyase (nadph) (SELCYSLY3)
   NADPH + Selenocysteine -> L-Alanine + NADP+ + Selenide  (cytosol)
   Genes: k141_12_255

Alternate Carbon, Butanediol Metabolism
1. Acetoin dehydrogenase (ACTD2)
   R Acetoin + CoA + NAD+ -> Acetaldehyde + Acetyl-CoA + H+ + NADH  (cytosol)
   Genes: k141_12_148

Nucleotides
1. Adenylate kinase (d form) (ADKd)
   DAMP + DATP <-> 2 DADP  (cytosol)
   Genes: k141_15_181

Coenzymes and prosthetic groups
1. 4 amino 5 hydroxymethyl 2 methylpyrimidine synthetase (AHMMPS_1)
   5-amino-1-(5-phospho-D-ribosyl)imidazole + H2O -> 4-Amino-5-hydroxymethyl-2-methylpyrimidine + Glycolaldehyde + 0.5 O2 + Phosphate  (cytosol)
   Genes: k141_12_195

Amino acid metabolism: Cysteine and Methionine metabolism
1. O-aceytlhomoserine thiol lyase (AHSERL2_1)
   O Acetyl L homoserine + Hydrogen sulfide -> Acetate + L-Homocysteine + H+  (cytosol)
   Genes: k141_12_389 or k141_15_267

IMP Biosynthesis
1. Phosphoribosylaminoimidazole carboxylase (AIRCr), EC 4.1.1.21
   5-amino-1-(5-phospho-D-ribosyl)imidazole + CO2 <-> 5-amino-1-(5-phospho-D-ribosyl)imidazole-4-carboxylate + H+  (cytosol)
   Genes: k141_12_492 or k141_12_493 or (k141_12_492 and k141_12_493)

Stickland Reaction
1. Branched-chain-amino-acid transaminase (ILETA2)
   (S)-3-Methyl-2-oxopentanoate + L-Glutamate <-> 2-Oxoglutarate + L-Isoleucine  (cytosol)
   Genes: k141_12_222
2. D-alanine transaminase (ALATA_D), EC 2.6.1.21
   2-Oxoglutarate + D-Alanine <-> D-Glutamate + Pyruvate  (cytosol)
   Genes: k141_22_10

Glycerolipid metabolism
1. Alcohol dehydrogenase  glycerol  NADP (ALCD19y), EC 1.1.1.2, 1.1.1.21, 1.1.1.372, 1.1.1.72
   D-Glyceraldehyde + H+ + NADPH <-> Glycerol + NADP+  (cytosol)
   Genes: k141_10_94 or k141_15_158 or k141_15_247 or k141_4_108

Other Amino Acid Metabolism
1. Amidase (AMID4), EC 3.5.1.4
   Acetamide + H2O -> Acetate + Ammonium  (cytosol)
   Genes: k141_18_108
2. Choline dehydrogenase (CHOLD), EC 1.1.1.1
   Choline + NAD+ -> Betaine aldehyde + H+ + NADH  (cytosol)
   Genes: k141_15_158 or k141_15_247

Phenylalanine, tyrosine and tryptophan biosynthesis
1. Anthranilate synthase 2 (ANS2), EC 4.1.3.27
   Chorismate + Ammonium -> Anthranilate + H2O + H+ + Pyruvate  (cytosol)
   Genes: k141_12_80 or k141_21_141 or (k141_12_80 and k141_21_141)

Cofactor and Prosthetic Group Biosynthesis, Pantothenate and CoA Biosynthesis
1. ATP:pantetheine-4'-phosphate adenylyltransferase (APPAT), EC 2.7.7.3
   ATP + H+ + Pantetheine 4'-phosphate -> Dephospho-CoA + Diphosphate  (cytosol)
   Genes: k141_15_62

Alanine, aspartate and glutamate metabolism
1. Aspartate 4-decarboxylase (ASP4DC), EC 4.1.1.12
   L-Aspartate + H+ -> L-Alanine + CO2  (cytosol)
   Genes: k141_14_210

Cell Envelope Biosynthesis, Cellulose Metabolism
1. Beta glucosidase  periplasmic (BGLApp)
   Cellobiose + H2O -> 2 D-Glucose  (periplasm)
   Genes: k141_14_186

Other function
1. Choline dehydrogenase  FAD dependent (CHOLD2), EC 1.1.99.1
   Choline + FAD -> Betaine aldehyde + FADH2  (cytosol)
   Genes: k141_12_486

Carbon metabolism
1. MNXR26399 (COCO2)
   Carbon monoxide + 2 Oxidized ferredoxin + H2O <-> CO2 + 2 Reduced ferredoxin + 2 H+  (cytosol)

Heavy Metal Tolerance
1. Copper  Cu2  transport out via proton antiport  periplasm (CU2t4pp)
   Copper [cytosol] + H+ [periplasm] + Potassium [periplasm] -> Copper [periplasm] + H+ [cytosol] + Potassium [cytosol]
   Genes: k141_14_94

Membrane bioenergetics
1. Menaquinol oxidase  71 protons (CYTB_B2)
   2 H+ [cytosol] + Menaquinol 7 [cytosol] + 0.5 O2 [cytosol] -> H2O [cytosol] + 2 H+ [extracellular space] + Menaquinone 7 [cytosol]
   Genes: k141_3_5

One carbon pool by folate
1. Dihydrofolate reductase (NAD+) (DHFR2i), EC 1.5.1.3
   7,8-Dihydrofolate + H+ + NADH -> NAD+ + 5,6,7,8-Tetrahydrofolate  (cytosol)
   Genes: k141_15_233
2. Glycine cleavage complex (GCCb), EC 2.1.2.10
   S Aminomethyldihydrolipoylprotein CH6NS2X + 5,6,7,8-Tetrahydrofolate -> Dihydrolipolprotein H2S2X + 5,10-Methylenetetrahydrofolate + Ammonium  (cytosol)
   Genes: k141_4_46

Alternate Carbon and Nitrogen source, D Amino acids Metabolism
1. Methionine racemase (DLMETR)
   L-Methionine <-> D-Methionine  (cytosol)

NAD Metabolism
1. Deamino-NAD+ nucleotidohydrolase (DNADDP), EC 3.6.1.22, 3.6.1.9
   Deamino-NAD+ + H2O -> AMP + 2 H+ + Nicotinate D-ribonucleotide  (cytosol)
   Genes: k141_4_47
2. Nicotinate-mononucleotide adenylyltransferase (NADS2), EC 6.3.5.1
   ATP + Deamino-NAD+ + L-Glutamine + H2O -> AMP + L-Glutamate + H+ + NAD+ + Diphosphate  (cytosol)
   Genes: k141_10_104

Pyrimidine catabolism
1. Dihydrouracil dehydrogenase (NADP) (DURAD), EC 1.3.1.2
   5,6-dihydrouracil + NADP+ <-> H+ + NADPH + Uracil  (cytosol)
   Genes: k141_12_198 or (k141_12_198 and k141_21_122)

Methionine Salvage
1. Enolase-phosphatase E1 (ENOPH), EC 3.1.3.77
   2,3-diketo-5-methylthio-1-phosphopentane + H2O -> 1,2-Dihydroxy-5-(methylthio)pent-1-en-3-one + Phosphate  (cytosol)

Fatty Acid Degradation
1. Fatty acid  CoA ligase  tetradecanoate (FACOAL140)
   ATP + CoA + Tetradecanoate (n-C14:0) -> AMP + Diphosphate + Tetradecanoyl-CoA (n-C14:0CoA)  (cytosol)
   Genes: k141_12_183 or k141_12_244 or k141_12_69 or k141_20_33 or k141_3_4
2. R hydroxy acyl CoA thioesterase  C40 (HBRCH)
   (R)-3-Hydroxybutyryl-CoA + H2O -> (R)-3-Hydroxybutanoate + CoA + H+  (cytosol)
   Genes: k141_15_259

Cholesterol metabolism
1. Farnesyltranstransferase (FRTT), EC 2.5.1.29
   Farnesyl diphosphate + Isopentenyl diphosphate -> Geranylgeranyl diphosphate + Diphosphate  (cytosol)
   Genes: k141_14_145 or k141_19_4

Lysine degradation
1. GCDH
   Glutaryl-CoA mitochondria <-> Crotonoyl-CoA + CO2 + H+  (cytosol)

Glucan Metabolism
1. Glucan hydrolysis by beta-1,4- and beta-1,3 glucosidase (GLS)
   Beta-1,3/1,4-glucan (Barley, n=4, Glc beta1->3,4 Glc) + 3 H2O -> 4 D-Glucose  (cytosol)
   Genes: k141_14_182 or k141_14_186
2. Glucan hydrolysis by beta-1,4- and beta-1,3 glucosidase (GLS2)
   Beta-1,3/1,4-glucan (Barley, n=6, Glc beta1->3,4 Glc) + 5 H2O -> 6 D-Glucose  (cytosol)
   Genes: k141_14_182 or k141_14_186

Glutathione metabolism
1. Glutathione peridoxase (GTHPi), EC 1.11.1.9
   2 Reduced glutathione + Hydrogen peroxide -> Oxidized glutathione + 2 H2O  (cytosol)
   Genes: k141_20_33

Sulfite metabolism
1. 3-Mercaptopyruvate:Cyanide Sulfurtransferase (HMR_6515)
   Mercaptopyruvate + Sulfite -> Pyruvate + Thiosulfate  (cytosol)

Citrate cycle (TCA cycle)
1. Isocitrate dehydrogenase (NAD) (ICDHx), EC 1.1.1.286, 1.1.1.41
   Isocitrate + NAD+ <-> 2-Oxoglutarate + CO2 + NADH  (cytosol)
   Genes: k141_4_43

Lipids
1. B-ketoacyl synthetase (n-C14:0) (KAS2), EC 2.3.1.41
   Acetyl-CoA + 17 H+ + 6 Malonyl CoA + 12 NADPH -> 6 CO2 + 7 CoA + 5 H2O + 12 NADP+ + Tetradecanoate (n-C14:0)  (cytosol)
   Genes: k141_12_217

Fatty acid elongation
1. B-ketoacyl synthetase (palmitate, n-C16:0) (KAS8), EC 2.3.1.41, 2.3.1.85
   Acetyl-CoA + 20 H+ + 7 Malonyl CoA + 14 NADPH -> 7 CO2 + 8 CoA + 6 H2O + Hexadecanoate (n-C16:0) + 14 NADP+  (cytosol)
   Genes: k141_12_217

L-alpha-aminoadipic acid (L-AAA) biosynthesis
1. R00457 (LAT)
   2-Oxoglutarate + L-Lysine <-> L 2 Aminoadipate 6 semialdehyde + L-Glutamate  (cytosol)

Laminarine Metabolism
1. Laminaribiase (LMN2)
   H2O + Laminaribiose -> 2 D-Glucose  (cytosol)
   Genes: k141_14_182 or k141_14_186

Mannan Metabolism
1. Mannase (MANA1)
   H2O + Mannobiose (beta-1,4) -> 2 D-Mannose  (cytosol)

Alternate Carbon
1. Manose epimerase (MANE)
   D-Mannose <-> D-Glucose  (cytosol)
   Genes: k141_14_76

Terpenoid backbone biosynthesis
1. MECDPDH4E
   2-C-methyl-D-erythritol 2,4-cyclodiphosphate + Reduced ferredoxin + H+ <-> Oxidized ferredoxin + 1-hydroxy-2-methyl-2-(E)-butenyl 4-diphosphate + H2O  (cytosol)
   Genes: k141_14_148
2. 2C-methyl-D-erythritol 2,4 cyclodiphosphate dehydratase (MECDPDH_syn)
   2-C-methyl-D-erythritol 2,4-cyclodiphosphate + NADPH -> 1-hydroxy-2-methyl-2-(E)-butenyl 4-diphosphate + H2O + NADP+  (cytosol)
   Genes: k141_14_148

Cofactor and Prosthetic Group Biosynthesis, Terpenoid backbone biosynthesis
1. 2-C-methyl-D-erythritol 4-phosphate cytidylyltransferase (MEPCT_1)
   2-C-methyl-D-erythritol 4-phosphate + CTP + H+ -> 4-(cytidine 5'-diphospho)-2-C-methyl-D-erythritol + Diphosphate  (cytosol)
   Genes: k141_16_8

Sulfur metabolism
1. Metanesulfonate reductase  NADPH2 (MSULR), EC 1.8.2.2
   Methanethiol + 3 H2O + 3 NADP+ <-> 4 H+ + Methanesulfonate + 3 NADPH  (cytosol)
2. PAPSSH, EC 3.6.2.2
   2 H+ + Adenosine 3',5'-bisphosphate + Sulfate <-> H2O + 3'-Phosphoadenylyl sulfate  (cytosol)

Cofactor biosynthesis: Folate biosynthesis
1. 5, 10 methylenetetrahydrofolate reductase NADPH (MTHFR3_1), EC 1.5.1.20
   2 H+ + 5,10-Methylenetetrahydrofolate + NADPH -> 5-Methyltetrahydrofolate + NADP+  (cytosol)
   Genes: k141_12_205

Nicotinate and nicotinamide metabolism
1. NAPRTase (rev) (NAPRT), EC 2.4.2.11
   H+ + Nicotinate + 5-Phospho-alpha-D-ribose 1-diphosphate <-> Nicotinate D-ribonucleotide + Diphosphate  (cytosol)
   Genes: k141_15_68

Channel-type facilitator
1. Nitrite transport, extracellular (NARK)
   Nitrite [cytosol] <-> Nitrite [extracellular space]
2. Cation Diffusion Facilitator (Cdf) Tcdb:2.A.4.2.3 (r2465_1)
   Zinc [extracellular space] -> Zinc [cytosol]
   Genes: k141_12_167

Other
1. Ammomnium proton dissociation (NH3c)
   H+ + Ammonia <-> Ammonium  (cytosol)
   Genes: none (spontaneous)

Biomass and maintenance functions
1. Nucleoside-triphosphatase (ATP) (NTP1), EC 3.6.1.15, 3.6.1.3, 3.6.1.5, 3.6.1.8, 3.6.3.1, 3.6.3.10, 3.6.3.11, 3.6.3.12, 3.6.3.14, 3.6.3.15, 3.6.3.16, 3.6.3.17, 3.6.3.18, 3.6.3.19, 3.6.3.2, 3.6.3.20, 3.6.3.21, 3.6.3.22, 3.6.3.23, 3.6.3.24, 3.6.3.25, 3.6.3.26, 3.6.3.27, 3.6.3.28, 3.6.3.29, 3.6.3.3, 3.6.3.30, 3.6.3.31, 3.6.3.32, 3.6.3.33, 3.6.3.34, 3.6.3.35, 3.6.3.36, 3.6.3.37, 3.6.3.38, 3.6.3.39, 3.6.3.4, 3.6.3.40, 3.6.3.41, 3.6.3.42, 3.6.3.43, 3.6.3.44, 3.6.3.46, 3.6.3.47, 3.6.3.48, 3.6.3.49, 3.6.3.5, 3.6.3.50, 3.6.3.51, 3.6.3.52, 3.6.3.53, 3.6.3.54, 3.6.3.6, 3.6.3.7, 3.6.3.8, 3.6.3.9, 3.6.4.1, 3.6.4.10, 3.6.4.11, 3.6.4.12, 3.6.4.13, 3.6.4.2, 3.6.4.3, 3.6.4.4, 3.6.4.5, 3.6.4.6, 3.6.4.7, 3.6.4.8, 3.6.4.9
   ATP + H2O -> ADP + H+ + Phosphate  (cytosol)
   Genes: k141_11_62
2. ATP maintenance requirement (ATPM), EC 3.6.1.15, 3.6.1.3, 3.6.1.5
   ATP + H2O -> ADP + H+ + Phosphate  (cytosol)

Nitrite metabolism
1. NTRARz
   Nitrate + Reduced thioredoxin -> H2O + Nitrite + Oxidized thioredoxin  (cytosol)
   Genes: k141_20_33

Ubiquinone and other terpenoid-quinone biosynthesis
1. R05611 (OPP)
   All-trans-Heptaprenyl diphosphate + Isopentenyl diphosphate -> All-trans-Octaprenyl diphosphate + Diphosphate  (cytosol)

ORN transport
1. Ornithine transport via ABC system (ORNabc), EC 3.6.3.21
   ATP [cytosol] + H2O [cytosol] + Ornithine [extracellular space] -> ADP [cytosol] + H+ [cytosol] + Ornithine [cytosol] + Phosphate [cytosol]
   Genes: k141_12_509

Vitamin B6 metabolism
1. P52O
   2-Oxoglutarate + Pyridoxamine 5'-phosphate -> D-Glutamate + Pyridoxal 5'-phosphate  (cytosol)
2. Pyridoxine:NADP+ 4-oxidoreductase (PYDXOR), EC 1.1.1.65
   H+ + NADPH + Pyridoxal -> NADP+ + Pyridoxine  (cytosol)
   Genes: k141_15_64

TCA cycle
1. Pyruvate carboxylase (PC), EC 6.4.1.1
   ATP + Bicarbonate + Pyruvate -> ADP + H+ + Oxaloacetate + Phosphate  (cytosol)
   Genes: k141_15_94
2. Pyruvate dehydrogenase (dihydrolipoamide dehydrogenase) reversible (PDHcr), EC 1.8.1.4
   Dihydrolipoamide + NAD+ -> H+ + Lipoamide + NADH  (cytosol)
   Genes: k141_10_57 or k141_20_32

Phenylalanine metabolism
1. Phenethylamine oxidase (PEAMNO), EC 1.4.3.21, 1.4.3.22, 1.4.3.4, 1.4.3.6
   H2O + O2 + Phenethylamine -> Hydrogen peroxide + Ammonium + Phenylacetaldehyde  (cytosol)

Pyruvate metabolism/TCA Reactions
1. Phosphoenolpyruvate carboxylase (PEPC)
   Bicarbonate + Phosphoenolpyruvate -> Oxaloacetate + Phosphate  (cytosol)
   Genes: k141_21_154

Calvin cycle/Pentose phosphate pathway
1. Phosphoketolase (fructose-6-phosphate utilizing) (PKETF)
   D-Fructose 6-phosphate + Phosphate -> Acetyl phosphate + D-Erythrose 4-phosphate + H2O  (cytosol)
   Genes: k141_12_283

Propanoate metabolism
1. Propionyl-CoA carboxylase (PPCOAC), EC 6.4.1.3
   ATP + Bicarbonate + Propanoyl-CoA -> ADP + H+ + (S)-Methylmalonyl-CoA + Phosphate  (cytosol)
   Genes: k141_15_95 or (k141_15_94 and k141_15_95)

Inorganic polyphosphates metabolism
1. Polyphosphate utilization  GDP dependent (PPK50_B)
   47 GDP + Polyphosphate 50 -> 47 GTP + Inorganic triphosphate  (cytosol)
   Genes: k141_21_42
2. Polyphosphate kinase  PolyP synthesis (PPK50r)
   47 ATP + Inorganic triphosphate <-> 47 ADP + Polyphosphate 50  (cytosol)
   Genes: k141_21_42

CoA Biosynthesis
1. 4'-Phosphopantothenate:L-cysteine ligase (PPNCL3), EC 6.3.2.5
   D-4'-Phosphopantothenate + ATP + L-Cysteine -> N-((R)-4-Phosphopantothenoyl)-L-cysteine + AMP + H+ + Diphosphate  (cytosol)
   Genes: k141_12_531

Translation
1. Pseudouridylate synthase (PSUDS)
   Alpha-D-Ribose 5-phosphate + Uracil -> H2O + Pseudouridine 5 phosphate  (cytosol)
   Genes: k141_14_114 or k141_2_8

Raffinose Metabolism
1. Raffinose hydrolyzing enzyme (RAFH), EC 3.2.1.26
   H2O + Raffinose -> D-Fructose + Melibiose  (cytosol)
   Genes: k141_14_141

Alternate Carbon source
1. Raffinose hydrolase (RAFHpp), EC 3.2.1.26
   H2O + Raffinose -> D-Fructose + Melibiose  (periplasm)
   Genes: k141_14_141

Oxidoreduction of electron transfer metabolites
1. Succinyl-coA reductase (NADPH) (SSCOARy), EC 1.2.1.76
   H+ + NADPH + Succinyl-CoA <-> CoA + NADP+ + Succinic semialdehyde  (cytosol)
   Genes: k141_15_158

Phosphate and sulfur
1. Sulfite reductase  NADPH2 (SULR_1), EC 1.8.1.2
   3 H2O + Hydrogen sulfide + 3 NADP+ <-> 5 H+ + 3 NADPH + Sulfite  (cytosol)

Thiamin Biosynthesis
1. THZSN
   L-Cysteine + 1-deoxy-D-xylulose + L-Tyrosine -> 4-Hydroxy-benzyl alcohol + 4-Methyl-5-(2-hydroxyethyl)-thiazole + CO2 + H2O + 2 H+ + Ammonium + Pyruvate  (cytosol)
   Genes: k141_21_89

Tryptophan metabolism
1. Tryptophan transaminase (TRPTA), EC 2.6.1.27
   2-Oxoglutarate + L-Tryptophan <-> L-Glutamate + Indolepyruvate  (cytosol)
   Genes: k141_12_504 or k141_14_210 or k141_15_33 or k141_15_85

Aminosugar metabolism
1. UDP-N-acetylglucosamine 4-epimerase (UAG4Ei), EC 5.1.3.2, 5.1.3.7
   UDP-N-acetyl-D-glucosamine <-> UDP-N-acetyl-D-galactosamine  (cytosol)
   Genes: k141_15_236

Peptidoglycan Metabolism
1. UDP-N-acetylglucosamine-N-acetylmuramyl-(pentapeptide)pyrophosphoryl-undecaprenol N-acetylglucosamine transferase (UAGPT2), EC 2.4.1.227
   Undecaprenyl-diphospho-N-acetylmuramoyl-L-alanyl-gamma-D-glutamyl-L-lysyl-D-alanyl-D-alanine + UDP-N-acetyl-D-glucosamine -> H+ + Undecaprenyl-diphospho-N-acetylmuramoyl-(N-acetylglucosamine)-L-alanyl-gamma-D-glutamyl-L-lysyl-D-alanyl-D-alanine + UDP  (cytosol)
   Genes: k141_14_79